One subsystem of iECBD_1354 (pascalaldo/bigg_models_data), a genome-scale metabolic model of an organism or community that the file does not name: 26 reactions and 22 genes.

1. phosphoribosylaminoimidazole carboxylase (mutase rxn), EC 5.4.99.18
   5-amino-1-(5-phospho-D-ribosyl)imidazole-4-carboxylate ⇌ 5-phosphoribosyl-5-carboxyaminoimidazole  (cytosol)
   Genes: ECBD_3135

2. aspartate carbamoyltransferase, EC 2.1.3.2
   Carbamoyl phosphate + L-Aspartate → N-Carbamoyl-L-aspartate + Phosphate + H+  (cytosol)
   Genes: (ECBD_3789 and ECBD_3788) or ECBD_3788

3. dihydroorotase, EC 3.5.2.3
   (S)-Dihydroorotate + H2O ⇌ N-Carbamoyl-L-aspartate + H+  (cytosol)
   Genes: ECBD_2538

4. CTP synthase (glutamine), EC 6.3.4.2
   H2O + UTP + L-Glutamine + ATP → ADP + CTP + Phosphate + 2 H+ + L-Glutamate  (cytosol)
   Genes: ECBD_0949

5. dihydoorotic acid dehydrogenase (quinone8)
   Ubiquinone-8 + (S)-Dihydroorotate → Ubiquinol-8 + Orotate  (cytosol)
   Genes: ECBD_2650

6. orotate phosphoribosyltransferase, EC 2.4.2.10
   Orotidine 5'-phosphate + Diphosphate ⇌ Orotate + 5-Phospho-alpha-D-ribose 1-diphosphate  (cytosol)
   Genes: ECBD_0084

7. glutamine phosphoribosyldiphosphate amidotransferase, EC 2.4.2.14
   L-Glutamine + H2O + 5-Phospho-alpha-D-ribose 1-diphosphate → 5-Phospho-beta-D-ribosylamine + Diphosphate + L-Glutamate  (cytosol)
   Genes: ECBD_1347

8. phosphoribosylglycinamide synthase, EC 6.3.4.13
   5-Phospho-beta-D-ribosylamine + Glycine + ATP ⇌ ADP + Phosphate + N1-(5-Phospho-D-ribosyl)glycinamide + H+  (cytosol)
   Genes: ECBD_4027

9. phosphoribosylglycinamide formyltransferase, EC 2.1.2.2
   N1-(5-Phospho-D-ribosyl)glycinamide + 10-Formyltetrahydrofolate ⇌ 5,6,7,8-Tetrahydrofolate + H+ + N2-Formyl-N1-(5-phospho-D-ribosyl)glycinamide  (cytosol)
   Genes: ECBD_1188

10. phosphoribosylformylglycinamidine synthase, EC 6.3.5.3
   L-Glutamine + ATP + H2O + N2-Formyl-N1-(5-phospho-D-ribosyl)glycinamide → ADP + 2-(Formamido)-N1-(5-phospho-D-ribosyl)acetamidine + Phosphate + H+ + L-Glutamate  (cytosol)
   Genes: ECBD_1127

11. phosphoribosylaminoimidazole synthase, EC 6.3.3.1
   2-(Formamido)-N1-(5-phospho-D-ribosyl)acetamidine + ATP → ADP + 5-amino-1-(5-phospho-D-ribosyl)imidazole + Phosphate + 2 H+  (cytosol)
   Genes: ECBD_1189

12. phosphoribosylaminoimidazole carboxylase, EC 6.3.4.18
   Bicarbonate + 5-amino-1-(5-phospho-D-ribosyl)imidazole + ATP → ADP + Phosphate + 5-phosphoribosyl-5-carboxyaminoimidazole + H+  (cytosol)
   Genes: ECBD_3136

13. phosphoribosylaminoimidazolecarboxamide formyltransferase, EC 2.1.2.3
   5-Amino-1-(5-Phospho-D-ribosyl)imidazole-4-carboxamide + 10-Formyltetrahydrofolate ⇌ 5-Formamido-1-(5-phospho-D-ribosyl)imidazole-4-carboxamide + 5,6,7,8-Tetrahydrofolate  (cytosol)
   Genes: ECBD_4026

14. IMP cyclohydrolase, EC 2.1.2.3, 3.5.4.10
   IMP + H2O ⇌ 5-Formamido-1-(5-phospho-D-ribosyl)imidazole-4-carboxamide  (cytosol)
   Genes: ECBD_4026

15. GAR transformylase-T, EC 2.1.2, 2.1.2.-
   N1-(5-Phospho-D-ribosyl)glycinamide + Formate + ATP → ADP + Phosphate + H+ + N2-Formyl-N1-(5-phospho-D-ribosyl)glycinamide  (cytosol)
   Genes: ECBD_1790

16. dihydroorotic acid (menaquinone-8)
   (S)-Dihydroorotate + Menaquinone 8 → Menaquinol 8 + Orotate  (cytosol)
   Genes: ECBD_2650

17. orotidine-5'-phosphate decarboxylase, EC 4.1.1.23
   Orotidine 5'-phosphate + H+ → UMP + CO2  (cytosol)
   Genes: ECBD_2338

18. phosphoribosylaminoimidazolesuccinocarboxamide synthase, EC 6.3.2.6
   ATP + 5-amino-1-(5-phospho-D-ribosyl)imidazole-4-carboxylate + L-Aspartate → ADP + (S)-2-[5-Amino-1-(5-phospho-D-ribosyl)imidazole-4-carboxamido]succinate + Phosphate + H+  (cytosol)
   Genes: ECBD_1213

19. adenylosuccinate lyase, EC 4.3.2.2
   (S)-2-[5-Amino-1-(5-phospho-D-ribosyl)imidazole-4-carboxamido]succinate ⇌ Fumarate + 5-Amino-1-(5-Phospho-D-ribosyl)imidazole-4-carboxamide  (cytosol)
   Genes: ECBD_2468

20. adenylsuccinate lyase, EC 4.3.2.2
   N6-(1,2-Dicarboxyethyl)-AMP ⇌ AMP + Fumarate  (cytosol)
   Genes: ECBD_2468

21. Fumarate dependent DHORD, EC 1.3.98.1
   (S)-Dihydroorotate + Fumarate → Orotate + Succinate  (cytosol)

22. phosphoribosylaminoimidazolesuccinocarboxamide synthase
   ATP + 5-amino-1-(5-phospho-D-ribosyl)imidazole-4-carboxylate + L-Aspartate ⇌ ADP + (S)-2-[5-Amino-1-(5-phospho-D-ribosyl)imidazole-4-carboxamido]succinate + Phosphate + H+  (cytosol)
   Genes: ECBD_1213

23. adenylosuccinate synthase, EC 6.3.4.4
   GTP + IMP + L-Aspartate → GDP + N6-(1,2-Dicarboxyethyl)-AMP + Phosphate + 2 H+  (cytosol)
   Genes: ECBD_3857

24. GMP reductase, EC 1.7.1.7
   Nicotinamide adenine dinucleotide phosphate - reduced + GMP + 2 H+ → Nicotinamide adenine dinucleotide phosphate + Ammonium + IMP  (cytosol)
   Genes: ECBD_3514

25. IMP dehydrogenase, EC 1.1.1.205
   Nicotinamide adenine dinucleotide + H2O + IMP → H+ + Nicotinamide adenine dinucleotide - reduced + Xanthosine 5'-phosphate  (cytosol)
   Genes: ECBD_1178

26. GMP synthase, EC 6.3.5.2
   Xanthosine 5'-phosphate + L-Glutamine + H2O + ATP → Diphosphate + GMP + AMP + 2 H+ + L-Glutamate  (cytosol)
   Genes: ECBD_1179

Subsystem: Purine and Pyrimidine Biosynthesis